lane122s000531_bin.1.o (franciscozorrilla/soil_auxo): Alginate biosynthesis
Organism: an organism or community that the file does not name
5 reactions.
The model file names no subsystems; reactions are grouped by the subsystem or pathway that their identifiers have in BiGG, VMH, KEGG or MetaCyc, so a group may be only a fragment of its pathway.

1. GDP mannose 6 dehydrogenase
   GDP-D-mannose + H2O + 2 NAD+ => GDP D mannuronate + 3 H+ + 2 NADH  (cytosol)

2. Prealginate biosynthesis from KT2440
   5 GDP D mannuronate [cytosol] + H2O [cytosol] => 5 GDP [cytosol] + 5 H+ [periplasm] + Prealginate KT2440 beta 1 4 linked copolymers of beta D mannuronic acid 5 units [periplasm]

3. O Acetylation of Alginate  4 units   acetyl coa dependent
   4 Acetyl-CoA [cytosol] + Prealginate KT2440 beta 1 4 linked copolymers of beta D mannuronic acid 5 units [periplasm] => 4 CoA [cytosol] + Polymer 5 units of D mannuronate 4 units acetylated [periplasm]

4. Alginate C5 mannuronate epimerase
   Polymer 5 units of D mannuronate 4 units acetylated <=> Alginate 4 units of acetylated D mannuronate and one unit ofL guluronate  (periplasm)

5. Alginate secretion  AlgE dependent
   Alginate 4 units of acetylated D mannuronate and one unit ofL guluronate [periplasm] => Alginate 4 units of acetylated D mannuronate and one unit ofL guluronate [extracellular space]